SRR9275513.asm1 (Gibbons-Lab/2021_microbiome_course_data): Histidine metabolism
Organism: an organism or community that the file does not name
13 reactions and 19 genes.
The model file names no subsystems; reactions are grouped by the subsystem or pathway that their identifiers have in BiGG, VMH, KEGG or MetaCyc, so a group may be only a fragment of its pathway.

1. Phosphoribosylpyrophosphate synthetase, EC 2.7.6.1
   ATP + Alpha-D-Ribose 5-phosphate ⇌ AMP + H+ + 5-Phospho-alpha-D-ribose 1-diphosphate  (cytosol)
   Genes: k141_133_47 or k141_79_67 or k141_82_1
   MetaNetX MNXR103215

2. ATP phosphoribosyltransferase, EC 2.4.2.17
   ATP + 5-Phospho-alpha-D-ribose 1-diphosphate → Diphosphate + 1-(5-Phosphoribosyl)-ATP  (cytosol)
   Genes: k141_51_196
   Rhea 18473, 18474; KEGG R01071; MetaNetX MNXR96132

3. Phosphoribosyl-ATP pyrophosphatase, EC 3.6.1.31
   H2O + 1-(5-Phosphoribosyl)-ATP → H+ + Diphosphate + 1-(5-Phosphoribosyl)-AMP  (cytosol)
   Genes: k141_51_203 or k141_67_105 or k141_67_111 or k141_95_50
   Rhea 22828, 22829; KEGG R04035; MetaNetX MNXR103155

4. Phosphoribosyl-AMP cyclohydrolase, EC 3.5.4.19
   H2O + 1-(5-Phosphoribosyl)-AMP → 1-(5-Phosphoribosyl)-5-[(5-phosphoribosylamino)methylideneamino]imidazole-4-carboxamide  (cytosol)
   Genes: k141_51_203 or k141_67_105 or k141_95_50
   Rhea 20049, 20050; KEGG R04037; MetaNetX MNXR103154

5. 1-(5-phosphoribosyl)-5-[(5-phosphoribosylamino)methylideneamino)imidazole-4-carboxamide isomerase, EC 5.3.1.16
   1-(5-Phosphoribosyl)-5-[(5-phosphoribosylamino)methylideneamino]imidazole-4-carboxamide ⇌ 5-[(5-phospho-1-deoxyribulos-1-ylamino)methylideneamino]-1-(5-phosphoribosyl)imidazole-4-carboxamide  (cytosol)
   Genes: k141_51_204 or k141_67_104 or k141_88_77 or k141_95_55
   Rhea 15469, 15470; KEGG R04640; MetaNetX MNXR103169

6. Imidazole-glycerol-3-phosphate synthase, EC 2.4.2.-, 4.1.3.-
   L-Glutamine + 5-[(5-phospho-1-deoxyribulos-1-ylamino)methylideneamino]-1-(5-phosphoribosyl)imidazole-4-carboxamide → 5-Amino-1-(5-Phospho-D-ribosyl)imidazole-4-carboxamide + D-erythro-1-(Imidazol-4-yl)glycerol 3-phosphate + L-Glutamate + H+  (cytosol)
   Genes: k141_51_204 or k141_67_104 or (k141_67_104 and k141_88_76) or (k141_67_104 and k141_95_54)
   Rhea 24793, 24794; KEGG R04558; MetaNetX MNXR100811

7. Imidazoleglycerol-phosphate dehydratase, EC 4.2.1.19
   D-erythro-1-(Imidazol-4-yl)glycerol 3-phosphate → H2O + 3-(Imidazol-4-yl)-2-oxopropyl phosphate  (cytosol)
   Genes: k141_88_74 or k141_95_52
   Rhea 11040, 11041; KEGG R03457; MetaNetX MNXR100813

8. Histidinol-phosphate transaminase, EC 2.6.1.9
   L-Glutamate + 3-(Imidazol-4-yl)-2-oxopropyl phosphate → 2-Oxoglutarate + L-Histidinol phosphate  (cytosol)
   Genes: k141_88_73 or k141_95_51
   Rhea 23744, 23745; KEGG R03243; MetaNetX MNXR95852

9. Histidinol-phosphatase, EC 3.1.3.15
   H2O + L-Histidinol phosphate → L-Histidinol + Phosphate  (cytosol)
   Genes: k141_88_74
   Rhea 14465, 14466; KEGG R03013; MetaNetX MNXR100642

10. Histidinol dehydrogenase, cytosol, EC 1.1.1.23
   H2O + L-Histidinol + 2 NAD+ → 3 H+ + L-Histidine + 2 NADH  (cytosol)
   Genes: k141_88_72
   Rhea 20641, 20642; KEGG R01158; MetaNetX MNXR100587

11. Histidinol dehydrogenase, EC 1.1.1.23
   H2O + L-Histidinol + 2 NAD+ → 3 H+ + L-Histidine + 2 NADH  (cytosol)
   Genes: k141_88_72 or k141_95_50
   Rhea 20641, 20642; KEGG R01158; MetaNetX MNXR100587

12. Histidinol dehydrogenase step (Histidinal forming)
   L-Histidinol + NAD+ ⇌ H+ + L-histidinal + NADH  (cytosol)
   Genes: k141_88_72

13. Histidinol dehydrogenase (histidine forming)
   H2O + L-histidinal + NAD+ → 2 H+ + L-Histidine + NADH  (cytosol)
   Genes: k141_88_72